Gut microbiome atlas model msp_0610: Retinol metabolism
Organism: Fusobacterium nucleatum subsp. animalis (metagenomic species pangenome msp_0610)
4 reactions.
The model file names no subsystems; reactions are grouped by the subsystem or pathway that their identifiers have in BiGG, VMH, KEGG or MetaCyc, so a group may be only a fragment of its pathway.

1. Retinol:NAD+ oxidoreductase (rxn01530), EC 1.1.1.105, 1.1.1.1
   NADH + H+ + Retinal => NAD + Retinol  (cytosol)

2. phosphatidylcholine:retinol O-acyltransferase (rxn11897), EC 2.3.1.135
   Retinol + Lecithin <=> 3-Lysolecithin + Retinyl ester  (cytosol)

3. phosphatidylcholine:retinol O-acyltransferase (rxn11899), EC 2.3.1.135
   11-cis-Retinol + Palmitoylphosphatidylcholine <=> 11-cis-Retinyl palmitate + 3-Lysolecithin  (cytosol)

4. retinol: NADP+ oxidoreductase (rxn11890), EC 1.1.1.-, 1.1.1.300
   NADPH + H+ + Retinal => NADP + Retinol  (cytosol)